L-methionine degradation II in an organism or community that the file does not name
Subsystem of filtered-Reactions.tbl (DriesClose/Validation-PaRMMoSaHN), a genome-scale metabolic model of an organism or community that the file does not name. It holds 4 reactions and 5 genes.

1. L-methionine methanethiol-lyase (deaminating;2-oxobutanoate-forming) (rxn00456_c0), EC 4.4.1.11
   H2O + L-Methionine -> NH3 + MTTL + 2-Oxobutyrate  (cytosol)
   Genes: BCPNCO_00570 or BCPNCO_02180 or BCPNCO_02185 or BCPNCO_04915 or BCPNCO_14250

2. Selenomethionine methanethiol-lyase (deaminating) (rxn03263_c0), EC 4.4.1.11
   H2O + Selenomethionine <-> NH3 + 2-Oxobutyrate + Methaneselenol  (cytosol)
   Genes: BCPNCO_00570 or BCPNCO_02180 or BCPNCO_02185 or BCPNCO_04915 or BCPNCO_14250

3. L-methionine methanethiol-lyase (rxn14359_c0), EC 4.4.1.11
   L-Methionine <-> MTTL + 2-Aminobut-2-enoate  (cytosol)
   Genes: BCPNCO_00570 or BCPNCO_02180 or BCPNCO_02185 or BCPNCO_04915 or BCPNCO_14250

4. 2-Aminobut-2-enoate aminohydrolase (spontaneous) (rxn14167_c0), EC 4.4.1.2
   H2O + 2-Aminobut-2-enoate -> NH3 + 2-Oxobutyrate  (cytosol)
   Genes: BCPNCO_00570 or BCPNCO_02180 or BCPNCO_02185 or BCPNCO_04915 or BCPNCO_14250

Genes: BCPNCO_00570, BCPNCO_02180, BCPNCO_02185, BCPNCO_04915, BCPNCO_14250